One subsystem of EMBL GEMs Blochmannia endosymbiont of Polyrhachis Hedomyrma turneri 675, a genome-scale metabolic model of Blochmannia endosymbiont of Polyrhachis Hedomyrma turneri 675: 19 reactions and 16 genes.
The model file names no subsystems; reactions are grouped by the subsystem or pathway that their identifiers have in BiGG, VMH, KEGG or MetaCyc, so a group may be only a fragment of its pathway.

reaction | equation | compartment | EC | gene rule | PMID
3-deoxy-D-arabino-heptulosonate 7-phosphate synthetase | D-Erythrose 4-phosphate + H2O + Phosphoenolpyruvate → 2-Dehydro-3-deoxy-D-arabino-heptonate 7-phosphate + Phosphate | cytosol | 2.5.1.54 | WP_046288701.1 | -
3-dehydroquinate synthase | 2-Dehydro-3-deoxy-D-arabino-heptonate 7-phosphate → 3-Dehydroquinate + Phosphate | cytosol | 4.2.3.4 | WP_046289011.1 | -
3-dehydroquinate dehydratase, irreversible | 3-Dehydroquinate → 3-Dehydroshikimate + H2O | cytosol | 4.2.1.10 | WP_046288766.1 | -
Shikimate dehydrogenase | 3-Dehydroshikimate + H+ + NADPH ⇌ NADP+ + Shikimate | cytosol | 1.1.1.282 | WP_046289093.1 | -
Shikimate kinase | ATP + Shikimate → ADP + H+ + Shikimate 5-phosphate | cytosol | 2.7.1.71 | WP_046289012.1 | -
3-phosphoshikimate 1-carboxyvinyltransferase | Phosphoenolpyruvate + Shikimate 5-phosphate ⇌ 5-O-(1-Carboxyvinyl)-3-phosphoshikimate + Phosphate | cytosol | 2.5.1.19 | WP_046288853.1 | -
Chorismate synthase | 5-O-(1-Carboxyvinyl)-3-phosphoshikimate → Chorismate + Phosphate | cytosol | 4.2.3.5 | WP_046288955.1 | -
Anthranilate synthase | Chorismate + L-Glutamine → Anthranilate + L-Glutamate + H+ + Pyruvate | cytosol | 4.1.3.27 | WP_046288886.1 and WP_046288888.1 | -
Anthranilate phosphoribosyltransferase | Anthranilate + 5-Phospho-alpha-D-ribose 1-diphosphate → Diphosphate + N-(5-Phospho-D-ribosyl)anthranilate | cytosol | 2.4.2.18 | WP_046288888.1 | -
Phosphoribosylanthranilate isomerase (irreversible) | N-(5-Phospho-D-ribosyl)anthranilate → 1-(2-Carboxyphenylamino)-1-deoxy-D-ribulose 5-phosphate | cytosol | 5.3.1.24 | WP_052722616.1 | -
Indole-3-glycerol-phosphate synthase | 1-(2-Carboxyphenylamino)-1-deoxy-D-ribulose 5-phosphate + H+ → C'-(3-Indolyl)-glycerol 3-phosphate + CO2 + H2O | cytosol | 4.1.1.48 | WP_052722616.1 | -
Tryptophan synthase (indoleglycerol phosphate) | C'-(3-Indolyl)-glycerol 3-phosphate + L-Serine → Glyceraldehyde 3-phosphate + H2O + L-Tryptophan | cytosol | 4.2.1.20 | WP_046288890.1 and WP_046288891.1 | -
Tryptophan synthase (indoleglycerol phosphate) | C'-(3-Indolyl)-glycerol 3-phosphate → Glyceraldehyde 3-phosphate + Indole | cytosol | 4.2.1.20 | WP_046288890.1 and WP_046288891.1 | -
Tryptophan synthase (indole) | Indole + L-Serine → H2O + L-Tryptophan | cytosol | 4.2.1.20 | WP_046288890.1 and WP_046288891.1 | -
Phenylalanine transaminase | 2-Oxoglutarate + L-Phenylalanine ⇌ L-Glutamate + Phenylpyruvate | cytosol | 2.6.1.9 | WP_046288882.1 or WP_046289024.1 | -
Tyrosine transaminase | 2-Oxoglutarate + L-Tyrosine ⇌ 3-(4-Hydroxyphenyl)pyruvate + L-Glutamate | cytosol | 2.6.1.1, 2.6.1.5, 2.6.1.57 | WP_046288882.1 | -
Chorismate mutase | Chorismate → Prephenate | cytosol | 5.4.99.5 | WP_046288702.1 or WP_052722581.1 | -
Prephenate dehydrogenase | NAD+ + Prephenate → 3-(4-Hydroxyphenyl)pyruvate + CO2 + NADH | cytosol | 1.3.1.12 | WP_046288702.1 | -
Prephenate dehydratase | H+ + Prephenate → CO2 + H2O + Phenylpyruvate | cytosol | 4.2.1.91 | WP_052722581.1 | -

Genes: WP_046288888.1, WP_046288886.1, WP_046288702.1, WP_052722581.1, WP_046288955.1, WP_046288701.1, WP_046289011.1, WP_046288766.1, WP_052722616.1, WP_046288882.1, WP_046289024.1, WP_046288853.1, WP_046289093.1, WP_046289012.1, WP_046288890.1, WP_046288891.1

Subsystem: Tyrosine, Tryptophan, and Phenylalanine Metabolism